One subsystem of KBase model GCF_000179395.2, a genome-scale metabolic model of Corynebacterium variabile DSM 44702: 7 reactions and 8 genes.
The model file names no subsystems; reactions are grouped by the subsystem or pathway that their identifiers have in BiGG, VMH, KEGG or MetaCyc, so a group may be only a fragment of its pathway.

1. ATP:4-amino-5-hydroxymethyl-2-methylpyrimidine 5-phosphotransferase, EC 2.7.1.49
   ATP + Toxopyrimidine <-> ADP + H+ + 4-Amino-5-phosphomethyl-2-methylpyrimidine  (cytosol)
   Genes: CVAR_RS06975 and CVAR_RS07045

2. ATP:4-amino-2-methyl-5-phosphomethylpyrimidine phosphotransferase, EC 2.7.4.7
   ATP + H+ + 4-Amino-5-phosphomethyl-2-methylpyrimidine <-> ADP + 4-Amino-2-methyl-5-diphosphomethylpyrimidine  (cytosol)
   Genes: CVAR_RS06975 and CVAR_RS07045

3. 2-methyl-4-amino-5-hydroxymethylpyrimidine-diphosphate:4-methyl-5-(2-phosphoethyl)-thiazole 2-methyl-4-aminopyridine-5-methenyltransferase, EC 2.5.1.3
   4-Methyl-5--2-phosphoethyl-thiazole + 4-Amino-2-methyl-5-diphosphomethylpyrimidine <-> PPi + Thiamine phosphate  (cytosol)
   Genes: CVAR_RS06980 and CVAR_RS05920

4. ATP:thiamin-phosphate phosphotransferase, EC 2.7.4.16
   ATP + H+ + Thiamine phosphate <-> ADP + TPP  (cytosol)
   Genes: CVAR_RS09175

5. glycine oxidase, EC 1.4.3.19
   Glycine -> 3 H+ + Iminoglycine  (cytosol)
   Genes: CVAR_RS05915

6. 1-Deoxy-D-xylulose-5-phosphate pyruvate-lyase (carboxylating), EC 2.2.1.7
   Pyruvate + H+ + Glyceraldehyde3-phosphate -> CO2 + 1-deoxy-D-xylulose5-phosphate  (cytosol)
   Genes: CVAR_RS08305

7. ATP:4-methyl-5-(2-hydroxyethyl)-thiazole 2-phosphotransferase, EC 2.7.1.50
   ATP + 4-Methyl-5--2-hydroxyethyl-thiazole <-> ADP + H+ + 4-Methyl-5--2-phosphoethyl-thiazole  (cytosol)
   Genes: CVAR_RS06985

Subsystem: Thiamine metabolism